Xylene degradation in Nitrosomonas eutropha (strain C91)
Subsystem of Path2Models BMID000000140974, a genome-scale metabolic model of Nitrosomonas eutropha (strain C91). It holds 2 reactions and 3 genes.
The model assigns no subsystems; reactions are grouped by the KEGG pathway of their KEGG reaction, so a group may be only a fragment of its pathway. Arrows are two-way because the pipeline did not curate directions.

reaction | equation | compartment | EC | gene rule | PMID
MNXR30526_i: 2-Hydroxy-5-methyl-cis,cis-muconate 2-Oxo-5-methyl-cis-muconate isomerase | 2-Hydroxy-5-methyl-cis,cis-muconate <=> 5-methyl-2-oxo-3-hexene-1,6-dioate | intracellular | 5.3.2.- | Neut_1411 | -
MNXR353_i: acetaldehyde:NAD+ oxidoreductase (CoA-acetylating) | H(+) + NADH(2-) + acetyl-CoA(4-) <=> CoA + acetaldehyde + NAD(+) | intracellular | 1.2.1.10 | MetaCyc_GHT6_2632_MONOMER or MetaCyc_GHT6_717_MONOMER | -

Genes: Neut_1411, MetaCyc_GHT6_2632_MONOMER, MetaCyc_GHT6_717_MONOMER